KBase model GCF_000007765.2: Citrate cycle (TCA cycle)
Organism: Coxiella burnetii RSA 493
11 reactions and 9 genes.
The model file names no subsystems; reactions are grouped by the subsystem or pathway that their identifiers have in BiGG, VMH, KEGG or MetaCyc, so a group may be only a fragment of its pathway.

reaction | equation | compartment | EC | gene rule | PMID
rxn00248_c0: (S)-malate:NAD+ oxidoreductase | NAD + L-Malate <=> NADH + Oxaloacetate + H+ | cytosol | 1.1.1.299, 1.1.1.37 | mdh [CBU_1241] | -
rxn00256_c0: acetyl-CoA:oxaloacetate C-acetyltransferase (thioester-hydrolysing) | H2O + Acetyl-CoA + Oxaloacetate => CoA + H+ + Citrate | cytosol | 2.3.3.1, 2.3.3.16, 2.3.3.3 | gltA [CBU_1410] | -
rxn00974_c0: citrate hydro-lyase (cis-aconitate-forming) | Citrate <=> H2O + cis-Aconitate | cytosol | 4.2.1.3, 4.2.1.4 | acnA [CBU_1720] | -
rxn01388_c0: isocitrate hydro-lyase (cis-aconitate-forming) | Isocitrate <=> H2O + cis-Aconitate | cytosol | 4.2.1.3 | acnA [CBU_1720] | -
rxn00285_c0: Succinate:CoA ligase (ADP-forming) | ATP + CoA + Succinate <=> ADP + Phosphate + Succinyl-CoA | cytosol | 6.2.1.5 | sucD [CBU_1396] and sucC [CBU_1397] | -
rxn01872_c0: succinyl-CoA:enzyme N6-(dihydrolipoyl)lysine S-succinyltransferase | Succinyl-CoA + Dihydrolipoamide <=> CoA + S-Succinyldihydrolipoamide | cytosol | 2.3.1.61 | sucB [CBU_1398] | -
rxn02376_c0: 3-Carboxy-1-hydroxypropyl-ThPP:lipoamde | Lipoamide + 3-Carboxy-1-hydroxypropyl-ThPP <=> TPP + S-Succinyldihydrolipoamide | cytosol | 1.2.4.2 | sucA [CBU_1399] | -
rxn00441_c0: 2-Oxoglutarate:Thiamin diphosphate 2-oxidoreductase(decarboxylating | 2-Oxoglutarate + TPP + H+ => CO2 + 3-Carboxy-1-hydroxypropyl-ThPP | cytosol | 1.2.4.2 | sucA [CBU_1399] | -
rxn00799_c0: (S)-malate hydro-lyase (fumarate-forming) | L-Malate <=> H2O + Fumarate | cytosol | 4.2.1.2 | fumC [CBU_1096] | -
rxn01387_c0: Isocitrate:NADP+ oxidoreductase (decarboxylating) | NADP + Isocitrate <=> NADPH + H+ + Oxalosuccinate | cytosol | 1.1.1.42 | icd [CBU_1200] | -
rxn00199_c0: oxalosuccinate carboxy-lyase (2-oxoglutarate-forming) | H+ + Oxalosuccinate => CO2 + 2-Oxoglutarate | cytosol | 1.1.1.42, 4.1.1.- | icd [CBU_1200] | -